AGORA2 Eubacterium yurii ATCC 43714: NAD metabolism
Organism: Eubacterium yurii ATCC 43714
11 reactions and 10 genes.

1. NAD Kinase, EC 2.7.1.23
   ATP + Nicotinamide adenine dinucleotide -> ADP + proton + Nicotinamide adenine dinucleotide phosphate  (cytosol)
   Genes: B5X63_RS02530

2. NAD kinase (dTTP), EC 2.7.1.23
   dTTP + Nicotinamide adenine dinucleotide -> dTDP + proton + Nicotinamide adenine dinucleotide phosphate  (cytosol)
   Genes: B5X63_RS02530

3. NADH peroxidase
   Hydrogen peroxide + proton + Nicotinamide adenine dinucleotide - reduced -> 2 Water + Nicotinamide adenine dinucleotide  (cytosol)
   Genes: B5X63_RS05105

4. Purine-Nucleoside Phosphorylase, EC 2.4.2.-, 2.4.2.1
   hydrogenphosphate + N-Ribosylnicotinamide <-> proton + Nicotinamide + alpha-D-Ribose 1-phosphate  (cytosol)
   Genes: B5X63_RS05850 or B5X63_RS03565

5. nicotinamidase, EC 3.5.1.19
   Water + Nicotinamide -> Nicotinate + Ammonium  (cytosol)
   Genes: B5X63_RS04685

6. NAPRTase, EC 2.4.2.11
   proton + Nicotinate + 5-Phospho-alpha-D-ribose 1-diphosphate -> Nicotinate D-ribonucleotide + Diphosphate  (cytosol)
   Genes: B5X63_RS04630

7. Nicotinate-Nucleotide Adenylyltransferase, EC 2.7.7.1, 2.7.7.18
   ATP + proton + Nicotinate D-ribonucleotide -> Deamino-NAD+ + Diphosphate  (cytosol)
   Genes: B5X63_RS03475

8. NAD synthase (nh3), EC 6.3.1.5, 6.3.5.1
   ATP + Deamino-NAD+ + Ammonium -> AMP + proton + Nicotinamide adenine dinucleotide + Diphosphate  (cytosol)
   Genes: B5X63_RS03600

9. Nicotinate-nucleotide dimethylbenzimidazole phosphoribosyltransferase, EC 2.4.2.21
   5,6-Dimethylbenzimidazole + Nicotinate D-ribonucleotide -> N1-(5-Phospho-alpha-D-ribosyl)-5,6-dimethylbenzimidazole + proton + Nicotinate  (cytosol)
   Genes: B5X63_RS08290

10. nucleotide phosphatase, EC 2.4.2.1
   proton + Nicotinate + alpha-D-Ribose 1-phosphate <-> Nicotinate D-ribonucleoside + hydrogenphosphate  (cytosol)
   Genes: B5X63_RS03565 or B5X63_RS05850

11. Nicotinate D-Ribonucleotide Phosphohydrolase, EC 3.1.3.-, 3.1.3.5
   Water + Nicotinate D-ribonucleotide -> Nicotinate D-ribonucleoside + hydrogenphosphate  (cytosol)
   Genes: B5X63_RS07050